Cardiolipin Biosynthesis CL(16:1(9Z)/22:5(7Z,10Z,13Z,16Z,19Z)/18:1(11Z)/18:1(9Z)) (SMP0078054, PW079070)

Organism: Bos taurus
Category: Metabolite Pathway / Metabolic
Propagated by homology from SMP0027856

Summary
Cardiolipin (CL) is an important component of the inner mitochondrial membrane where it constitutes about 20% of the total lipid composition. It is essential for the optimal function of numerous enzymes that are involved in mitochondrial energy metabolism. (Wikipedia) Cardiolipin biosynthesis occurs mainly in the mitochondria, but there also exists an alternative synthesis route for CDP-diacylglycerol that takes place in the endoplasmic reticulum. This second route may supplement this pathway. All membrane-localized enzymes are coloured dark green in the image. First, dihydroxyacetone phosphate (or glycerone phosphate) from glycolysis is used by the cytosolic enzyme glycerol-3-phosphate dehydrogenase [NAD(+)] to synthesize sn-glycerol 3-phosphate. Second, the mitochondrial outer membrane enzyme glycerol-3-phosphate acyltransferase esterifies an acyl-group to the sn-1 position of sn-glycerol 3-phosphate to form 1-acyl-sn-glycerol 3-phosphate (lysophosphatidic acid or LPA). Third, the enzyme 1-acyl-sn-glycerol-3-phosphate acyltransferase converts LPA into phosphatidic acid (PA or 1,2-diacyl-sn-glycerol 3-phosphate) by esterifying an acyl-group to the sn-2 position of the glycerol backbone. PA is then transferred to the inner mitochondrial membrane to continue cardiolipin synthesis. Fourth, magnesium-dependent phosphatidate cytidylyltransferase catalyzes the conversion of PA into CDP-diacylglycerol. Fifth, CDP-diacylglycerol--glycerol-3-phosphate 3-phosphatidyltransferase synthesizes phosphatidylglycerophosphate (PGP). Sixth, phosphatidylglycerophosphatase and protein-tyrosine phosphatase dephosphorylates PGP to form phosphatidylglycerol (PG). Last, cardiolipin synthase catalyzes the synthesis of cardiolipin by transferring a phosphatidyl group from a second CDP-diacylglycerol to PG. It requires a divalent metal cation cofactor.

Steps
1. NADH + Dihydroxyacetone phosphate + Hydrogen Ion => NAD + Glycerol 3-phosphate; enzyme: Glycerol-3-phosphate dehydrogenase [NAD(+)], cytoplasmic (GPD1)
2. Palmitoleyl-CoA + Glycerol 3-phosphate => Coenzyme A + LPA(16:1(9Z)/0:0); enzyme: Dihydroxyacetone phosphate acyltransferase (GNPAT)
3. Clupanodonoyl-CoA + LPA(16:1(9Z)/0:0) => Coenzyme A + PA(16:1(9Z)/22:5(7Z,10Z,13Z,16Z,19Z)); enzyme: 1-acyl-sn-glycerol-3-phosphate acyltransferase delta (AGPAT4)
4. Transport: PA(16:1(9Z)/22:5(7Z,10Z,13Z,16Z,19Z)) [Mitochondrial Outer Membrane] => PA(16:1(9Z)/22:5(7Z,10Z,13Z,16Z,19Z)) [Mitochondrial Inner Membrane]
5. PA(16:1(9Z)/22:5(7Z,10Z,13Z,16Z,19Z)) + Cytidine triphosphate => Pyrophosphate + CDP-DG(16:1(9Z)/22:5(7Z,10Z,13Z,16Z,19Z)); enzyme: Phosphatidate cytidylyltransferase 2 (CDS2); EC 2.7.7.41
6. Glycerol 3-phosphate + CDP-DG(16:1(9Z)/22:5(7Z,10Z,13Z,16Z,19Z)) => Cytidine monophosphate + PGP(16:1(9Z)/22:5(7Z,10Z,13Z,16Z,19Z)); enzyme: CDP-diacylglycerol--glycerol-3-phosphate 3-phosphatidyltransferase, mitochondrial (PGS1); EC 2.7.8.5
7. PGP(16:1(9Z)/22:5(7Z,10Z,13Z,16Z,19Z)) + Water => PG(16:1(9Z)/22:5(7Z,10Z,13Z,16Z,19Z)) + Phosphate; enzyme: Protein tyrosine phosphatase, mitochondrial 1 (PTPMT1)
8. CDP-DG(18:1(11Z)/18:1(9Z)) + PG(16:1(9Z)/22:5(7Z,10Z,13Z,16Z,19Z)) => Cytidine monophosphate + CL(16:1(9Z)/22:5(7Z,10Z,13Z,16Z,19Z)/18:1(11Z)/18:1(9Z)); enzyme: CRLS1 protein (CRLS1)

Linked pathways
Glycolysis via Dihydroxyacetone phosphate

Proteins
Glycerol-3-phosphate dehydrogenase [NAD(+)], cytoplasmic (GPD1, Q5EA88); Phosphatidate cytidylyltransferase 2 (CDS2, A0JNC1); Dihydroxyacetone phosphate acyltransferase (GNPAT, A4IF87); CDP-diacylglycerol--glycerol-3-phosphate 3-phosphatidyltransferase, mitochondrial (PGS1, Q2KJ28); CRLS1 protein (CRLS1, A5PJS7); Protein tyrosine phosphatase, mitochondrial 1 (PTPMT1, Q2NKZ7); 1-acyl-sn-glycerol-3-phosphate acyltransferase delta (AGPAT4, Q5E9R2)

Metabolites
CDP-DG(16:1(9Z)/22:5(7Z,10Z,13Z,16Z,19Z)); CDP-DG(18:1(11Z)/18:1(9Z)); CL(16:1(9Z)/22:5(7Z,10Z,13Z,16Z,19Z)/18:1(11Z)/18:1(9Z)); Clupanodonoyl-CoA; Coenzyme A; Cytidine monophosphate; Cytidine triphosphate; Dihydroxyacetone phosphate; Glycerol 3-phosphate; Hydrogen Ion; LPA(16:1(9Z)/0:0); NAD; NADH; PA(16:1(9Z)/22:5(7Z,10Z,13Z,16Z,19Z)); PG(16:1(9Z)/22:5(7Z,10Z,13Z,16Z,19Z)); PGP(16:1(9Z)/22:5(7Z,10Z,13Z,16Z,19Z)); Palmitoleyl-CoA; Phosphate; Pyrophosphate; Water

References
PMID 22409430, PMID 16305752, PMID 19393038